Model Exported from COBRA Toolbox (hongzhonglu/yeast_GEM_multi_omics_analysis): Glyoxylate and dicarboxylate metabolism
Organism: Saccharomyces cerevisiae S288C
7 reactions and 3 genes.

1. catalase (r_0255)
   2 hydrogen peroxide → 2 H2O + oxygen  (cytoplasm)
   Genes: CTT1
   Note: KEGG ID curated (PR #220)

2. oxalate:CoA ligase (AMP-forming) (r_4164)
   ATP + coenzyme A + Oxalate ⇌ AMP + diphosphate + Oxalyl-CoA  (cytoplasm)
   Genes: PCS60
   Note: added after new annotation (PR #142)

3. 2-phosphoglycolate phosphohydrolase (r_4350)
   H2O + 2-phosphoglycolate → phosphate + glycolate  (cytoplasm)

4. Glycolate:NAD+ oxidoreductase (r_4315)
   NAD + glycolate ⇌ glyoxylate + H+ + NADH  (cytoplasm)
   Genes: GOR1
   Note: added after new annotation (PR #142)

5. 3-oxalomalate glyoxylate-lyase (oxaloacetate-forming) (r_4410)
   3-oxalomalate(3-) ⇌ glyoxylate + oxaloacetate  (cytoplasm)

6. seed:rxn00681 (r_4571)
   coenzyme A + H+ + 2-hydroxyglutarate ⇌ glyoxylate + H2O + propionyl-CoA  (cytoplasm)
   Note: metabolites observed in metabolomics data (PR #156) | model.S(400,3932) curated (PR #222) | model.S(601,3932) curated (PR #222) | model.S(610,3932) curated (PR #222)

7. malate/beta-methylmalate synthase (r_4582)
   glyoxylate + H2O + propionyl-CoA → coenzyme A + H+ + (2R,3S)-3-methylmalate  (cytoplasm)
   Note: metabolites observed in metabolomics data (PR #156)